Pathway: Biosynthesis of cofactors - Nocardia otitidiscaviarum (part 2 of 2)
KEGG pathway nod01240
Organism: Nocardia otitidiscaviarum (Prokaryotes > Bacteria > Actinomycetota > Nocardia)
Projected from a reference pathway through KEGG orthologs, so not all of it need apply to this organism.

Riboflavin biosynthesis, plants and bacteria, GTP => riboflavin/FMN/FAD (module M00125, partly present)
(2) 2,5-Diamino-6-(5-phospho-D-ribosylamino)pyrimidin-4(3H)-one => 5-Amino-6-(5'-phosphoribosylamino)uracil. Reaction R03459. No gene is listed for this step.
(3) 5-Amino-6-(5'-phosphoribosylamino)uracil => 5-Amino-6-(5'-phospho-D-ribitylamino)uracil. Reaction R03458. No gene is listed for this step.
(4) 5-Amino-6-(5'-phospho-D-ribitylamino)uracil => 5-Amino-6-(1-D-ribitylamino)uracil. Reaction R07280. No gene is listed for this step.
(5) New starting compound: D-Ribulose 5-phosphate => L-3,4-Dihydroxybutan-2-one 4-phosphate. D-Ribulose 5-phosphate <=> L-3,4-Dihydroxybutan-2-one 4-phosphate + Formate (R07281, EC 4.1.99.12). Catalysed by 3,4-dihydroxy 2-butanone 4-phosphate synthase / GTP cyclohydrolase II: FOH10_17120, FOH10_22635.
(6) 5-Amino-6-(1-D-ribitylamino)uracil + L-3,4-Dihydroxybutan-2-one 4-phosphate => 6,7-Dimethyl-8-(D-ribityl)lumazine. 5-Amino-6-(1-D-ribitylamino)uracil + L-3,4-Dihydroxybutan-2-one 4-phosphate <=> 6,7-Dimethyl-8-(D-ribityl)lumazine + 2 H2O + Orthophosphate (R04457, EC 2.5.1.78). Catalysed by 6,7-dimethyl-8-ribityllumazine synthase: FOH10_03620, FOH10_17115.
(7) 6,7-Dimethyl-8-(D-ribityl)lumazine => Riboflavin. 2 6,7-Dimethyl-8-(D-ribityl)lumazine <=> Riboflavin + 5-Amino-6-(1-D-ribitylamino)uracil (R00066, EC 2.5.1.9). Catalysed by riboflavin synthase: FOH10_17125.
(8) Riboflavin => FMN. ATP + Riboflavin <=> ADP + FMN (R00549, EC 2.7.1.26). Catalysed by riboflavin kinase / FMN adenylyltransferase: FOH10_20405.
(9) FMN => FAD. ATP + FMN <=> Diphosphate + FAD (R00161, EC 2.7.7.2). Catalysed by riboflavin kinase / FMN adenylyltransferase: FOH10_20405.

De novo pyrimidine biosynthesis, glutamine (+ PRPP) => UMP (module M00051, partly present)
(1) L-Glutamine => Carbamoyl phosphate. 2 ATP + L-Glutamine + HCO3- + H2O <=> 2 ADP + Orthophosphate + L-Glutamate + Carbamoyl phosphate (R00575, EC 6.3.5.5). Catalysed by carbamoyl-phosphate synthase large subunit: carB (FOH10_17260); carbamoyl-phosphate synthase small subunit: carA (FOH10_17265).
(2) Carbamoyl phosphate => N-Carbamoyl-L-aspartate. Carbamoyl phosphate + L-Aspartate <=> Orthophosphate + N-Carbamoyl-L-aspartate (R01397, EC 2.1.3.2). Catalysed by aspartate carbamoyltransferase catalytic subunit: FOH10_17280.
(3) N-Carbamoyl-L-aspartate => (S)-Dihydroorotate. (S)-Dihydroorotate + H2O <=> N-Carbamoyl-L-aspartate (R01993, EC 3.5.2.3). Catalysed by dihydroorotase: FOH10_17275.
(4) (S)-Dihydroorotate => Orotate. (S)-Dihydroorotate + Quinone <=> Orotate + Hydroquinone (R01868, EC 1.3.5.2). Catalysed by dihydroorotate dehydrogenase: FOH10_13055.
(5) Orotate + 5-Phospho-alpha-D-ribose 1-diphosphate => Orotidine 5'-phosphate. Orotidine 5'-phosphate + Diphosphate <=> Orotate + 5-Phospho-alpha-D-ribose 1-diphosphate (R01870, EC 2.4.2.10). Catalysed by orotate phosphoribosyltransferase: FOH10_33180.
(6) Orotidine 5'-phosphate => UMP. Orotidine 5'-phosphate <=> UMP + CO2 (R00965, EC 4.1.1.23). Catalysed by orotidine-5'-phosphate decarboxylase: pyrF (FOH10_17255).

NAD biosynthesis, tryptophan => quinolinate => NAD (module M00912, partly present)
(1) L-Tryptophan => L-Formylkynurenine. L-Tryptophan + Oxygen <=> L-Formylkynurenine (R00678, EC 1.13.11.11). Catalysed by tryptophan 2,3-dioxygenase: FOH10_19955.
(2) L-Formylkynurenine => L-Kynurenine. Reaction R01959. No gene is listed for this step.
(3) L-Kynurenine => 3-Hydroxy-L-kynurenine. Reaction R01960. No gene is listed for this step.
(4) 3-Hydroxy-L-kynurenine => 3-Hydroxyanthranilate. 3-Hydroxy-L-kynurenine + H2O <=> 3-Hydroxyanthranilate + L-Alanine (R02668, EC 3.7.1.3). Catalysed by kynureninase: FOH10_19950.
(5) 3-Hydroxyanthranilate => 2-Amino-3-carboxymuconate semialdehyde. Reaction R02665. No gene is listed for this step.
(6) 2-Amino-3-carboxymuconate semialdehyde => Quinolinate. Quinolinate + H2O <=> 2-Amino-3-carboxymuconate semialdehyde (R04293). Non-enzymatic.
(7) Quinolinate => Nicotinate D-ribonucleotide. Nicotinate D-ribonucleotide + Diphosphate + CO2 <=> Quinolinate + 5-Phospho-alpha-D-ribose 1-diphosphate (R03348, EC 2.4.2.19). Catalysed by nicotinate-nucleotide pyrophosphorylase (carboxylating): FOH10_08790.
(8) Nicotinate D-ribonucleotide => Deamino-NAD+. ATP + Nicotinate D-ribonucleotide <=> Diphosphate + Deamino-NAD+ (R03005, EC 2.7.7.18). Catalysed by nicotinate-nucleotide adenylyltransferase: FOH10_22460.
(9) Deamino-NAD+ => NAD+. ATP + Deamino-NAD+ + Ammonia <=> AMP + Diphosphate + NAD+ (R00189, EC 6.3.1.5). Catalysed by NAD+ synthase: nadE (FOH10_22295). Alternatively: ATP + Deamino-NAD+ + L-Glutamine + H2O <=> AMP + Diphosphate + NAD+ + L-Glutamate (R00257, EC 6.3.5.1). Catalysed by NAD+ synthase (glutamine-hydrolysing): FOH10_03645.

Thiamine biosynthesis, prokaryotes, AIR (+ DXP/glycine) => TMP/TPP (module M00895, partly present)
(1) Sulfur-carrier protein => Adenylyl-[sulfur-carrier protein]. Reaction R07459. No gene is listed for this step.
(2) Adenylyl-[sulfur-carrier protein] => Thiocarboxy-[sulfur-carrier protein]. Reaction R07461. No gene is listed for this step.
(3) New starting compound: Glycine => Iminoglycine. Glycine + Oxygen <=> Iminoglycine + Hydrogen peroxide (R07463, EC 1.4.3.19). Catalysed by glycine oxidase: FOH10_33465.
(4) 1-Deoxy-D-xylulose 5-phosphate + Iminoglycine + Thiocarboxy-[sulfur-carrier protein] => 2-[(2R,5Z)-2-Carboxy-4-methylthiazol-5(2H)-ylidene]ethyl phosphate. 1-Deoxy-D-xylulose 5-phosphate + Iminoglycine + Thiocarboxy-[sulfur-carrier protein] <=> 2-[(2R,5Z)-2-Carboxy-4-methylthiazol-5(2H)-ylidene]ethyl phosphate + Sulfur-carrier protein + 2 H2O (R10247, EC 2.8.1.10). Catalysed by thiazole synthase: FOH10_33475.
(5) 2-[(2R,5Z)-2-Carboxy-4-methylthiazol-5(2H)-ylidene]ethyl phosphate => 2-(2-Carboxy-4-methylthiazol-5-yl)ethyl phosphate. Reaction R09977. No gene is listed for this step.
(6) New starting compound: Aminoimidazole ribotide => 4-Amino-2-methyl-5-(phosphooxymethyl)pyrimidine. Aminoimidazole ribotide + S-Adenosyl-L-methionine <=> 4-Amino-2-methyl-5-(phosphooxymethyl)pyrimidine + 5'-Deoxyadenosine + L-Methionine + Formate + CO (R03472, EC 4.1.99.17). Catalysed by phosphomethylpyrimidine synthase: FOH10_12035, thiC (FOH10_33565).
(7) 4-Amino-2-methyl-5-(phosphooxymethyl)pyrimidine => 4-Amino-5-hydroxymethyl-2-methylpyrimidine diphosphate. ATP + 4-Amino-2-methyl-5-(phosphooxymethyl)pyrimidine <=> ADP + 4-Amino-5-hydroxymethyl-2-methylpyrimidine diphosphate (R04509, EC 2.7.4.7). Catalysed by hydroxymethylpyrimidine/phosphomethylpyrimidine kinase: thiD (FOH10_33540).
(8) 4-Amino-5-hydroxymethyl-2-methylpyrimidine diphosphate + 2-(2-Carboxy-4-methylthiazol-5-yl)ethyl phosphate => Thiamin monophosphate. 4-Amino-5-hydroxymethyl-2-methylpyrimidine diphosphate + 2-(2-Carboxy-4-methylthiazol-5-yl)ethyl phosphate <=> Thiamin monophosphate + Diphosphate + CO2 (R10712, EC 2.5.1.3). Catalysed by thiamine-phosphate pyrophosphorylase: FOH10_33460.
(9) Thiamin monophosphate => Thiamin diphosphate. ATP + Thiamin monophosphate <=> ADP + Thiamin diphosphate (R00617, EC 2.7.4.16). Catalysed by thiamine-monophosphate kinase: FOH10_21680.

Molybdenum cofactor biosynthesis, GTP => molybdenum cofactor (module M00880, partly present)
(1) GTP => (8S)-3',8-Cyclo-7,8-dihydroguanosine 5'-triphosphate. GTP + S-Adenosyl-L-methionine + Reduced acceptor <=> (8S)-3',8-Cyclo-7,8-dihydroguanosine 5'-triphosphate + 5'-Deoxyadenosine + L-Methionine + Acceptor (R09394, EC 4.1.99.22). Catalysed by GTP 3',8-cyclase: moaA (FOH10_22305).
(2) (8S)-3',8-Cyclo-7,8-dihydroguanosine 5'-triphosphate => Precursor Z. (8S)-3',8-Cyclo-7,8-dihydroguanosine 5'-triphosphate + H2O <=> Precursor Z + Diphosphate (R11372, EC 4.6.1.17). Catalysed by cyclic pyranopterin monophosphate synthase: FOH10_22315.
(3) Precursor Z => Molybdopterin. Precursor Z + 2 Thiocarboxy-[sulfur-carrier protein] <=> Molybdopterin + 2 Sulfur-carrier protein (R09395, EC 2.8.1.12). Catalysed by molybdopterin synthase catalytic subunit: FOH10_22320.
(4) Molybdopterin => Adenylated molybdopterin. Reaction R09726. No gene is listed for this step.
(5) Adenylated molybdopterin => Molybdoenzyme molybdenum cofactor. Adenylated molybdopterin + Molybdate <=> Molybdoenzyme molybdenum cofactor + AMP + H2O (R09735, EC 2.10.1.1). Catalysed by molybdopterin molybdotransferase: FOH10_01310, FOH10_22310.

C1-unit interconversion, prokaryotes (module M00140, partly present)
(1) Tetrahydrofolate => 5,10-Methylenetetrahydrofolate. 5,10-Methylenetetrahydrofolate + Glycine + H2O <=> Tetrahydrofolate + L-Serine (R00945, EC 2.1.2.1). Catalysed by glycine hydroxymethyltransferase: FOH10_02460, FOH10_33750.
(2) 5,10-Methylenetetrahydrofolate <=> 5,10-Methenyltetrahydrofolate. 5,10-Methylenetetrahydrofolate + NADP+ <=> 5,10-Methenyltetrahydrofolate + NADPH (R01220, EC 1.5.1.5). Catalysed by methylenetetrahydrofolate dehydrogenase (NADP+) / methenyltetrahydrofolate cyclohydrolase: FOH10_11960.
(3) 5,10-Methenyltetrahydrofolate <=> 10-Formyltetrahydrofolate. 5,10-Methenyltetrahydrofolate + H2O <=> 10-Formyltetrahydrofolate + H+ (R01655, EC 3.5.4.9). Catalysed by methylenetetrahydrofolate dehydrogenase (NADP+) / methenyltetrahydrofolate cyclohydrolase: FOH10_11960; methenyltetrahydrofolate cyclohydrolase: FOH10_11970.
(4) 10-Formyltetrahydrofolate => Tetrahydrofolate. Reaction R00943. No gene is listed for this step.

Further reactions
* Cobalt-sirohydrochlorin => Cobalt-factor III. Cobalt-sirohydrochlorin + S-Adenosyl-L-methionine <=> Cobalt-factor III + S-Adenosyl-L-homocysteine (R05808, EC 2.1.1.151). Catalysed by precorrin-2 C20-methyltransferase / precorrin-3B C17-methyltransferase: FOH10_12525.
* Cobalt-precorrin 4 => Cobalt-precorrin 5A. Cobalt-precorrin 4 + S-Adenosyl-L-methionine <=> Cobalt-precorrin 5A + S-Adenosyl-L-homocysteine (R05810, EC 2.1.1.271). Catalysed by precorrin-4/cobalt-precorrin-4 C11-methyltransferase: cobM.
* Cobalt-precorrin 5A => Cobalt-precorrin 5B. Cobalt-precorrin 5A + H2O <=> Cobalt-precorrin 5B + Acetaldehyde (R07772, EC 3.7.1.12). Catalysed by cobalt-precorrin 5A hydrolase: FOH10_20830.
* Cobalt-precorrin 6 => Cobalt-dihydro-precorrin 6. Cobalt-precorrin 6 + NADH + H+ <=> Cobalt-dihydro-precorrin 6 + NAD+ (R05812, EC 1.3.1.106). Catalysed by precorrin-6A/cobalt-precorrin-6A reductase: FOH10_12515.
* Cobalt-dihydro-precorrin 6 => Cobalt-precorrin 7. Cobalt-dihydro-precorrin 6 + S-Adenosyl-L-methionine <=> Cobalt-precorrin 7 + S-Adenosyl-L-homocysteine + CO2 (R07774, EC 2.1.1.196). Catalysed by precorrin-6B C5,15-methyltransferase / cobalt-precorrin-6B C5,C15-methyltransferase: cbiE.
* Cobalt-precorrin 7 => Cobalt-precorrin 8. Cobalt-precorrin 7 + S-Adenosyl-L-methionine <=> Cobalt-precorrin 8 + S-Adenosyl-L-homocysteine (R07775, EC 2.1.1.289). Catalysed by precorrin-6B C5,15-methyltransferase / cobalt-precorrin-6B C5,C15-methyltransferase: cbiE.
* Cobalt-precorrin 8 <=> Cobyrinate (R05814, EC 5.4.99.60). Catalysed by precorrin-8X/cobalt-precorrin-8 methylmutase: FOH10_12530.
* Cobyrinate => Cob(II)yrinate a,c diamide. Cobyrinate + 2 L-Glutamine + 2 ATP + 2 H2O <=> Cob(II)yrinate a,c diamide + 2 L-Glutamate + 2 ADP + 2 Orthophosphate (R05815, EC 6.3.5.11). Catalysed by cobyrinic acid a,c-diamide synthase: FOH10_20835.
* Malonyl-[acp] methyl ester => 3-Ketoglutaryl-[acp] methyl ester. Malonyl-[acp] methyl ester + Malonyl-[acyl-carrier protein] <=> 3-Ketoglutaryl-[acp] methyl ester + CO2 + Acyl-carrier protein (R10115, EC 2.3.1.179). Catalysed by 3-oxoacyl-[acyl-carrier-protein] synthase II: FOH10_09330.
* 3-Ketoglutaryl-[acp] methyl ester => 3-Hydroxyglutaryl-[acp] methyl ester. 3-Ketoglutaryl-[acp] methyl ester + NADPH + H+ <=> 3-Hydroxyglutaryl-[acp] methyl ester + NADP+ (R10116, EC 1.1.1.100). Catalysed by 3-oxoacyl-[acyl-carrier protein] reductase: FOH10_01715, FOH10_08185, FOH10_11100, FOH10_15660, FOH10_18340, FOH10_27460, FOH10_28615, FOH10_32855.
* Glutaryl-[acp] methyl ester => 3-Ketopimeloyl-[acp] methyl ester. Glutaryl-[acp] methyl ester + Malonyl-[acyl-carrier protein] <=> 3-Ketopimeloyl-[acp] methyl ester + CO2 + Acyl-carrier protein (R10119, EC 2.3.1.179). Catalysed by 3-oxoacyl-[acyl-carrier-protein] synthase II: FOH10_09330.
* 3-Ketopimeloyl-[acp] methyl ester => 3-Hydroxypimeloyl-[acp] methyl ester. 3-Ketopimeloyl-[acp] methyl ester + NADPH + H+ <=> 3-Hydroxypimeloyl-[acp] methyl ester + NADP+ (R10120, EC 1.1.1.100). Catalysed by 3-oxoacyl-[acyl-carrier protein] reductase: FOH10_01715, FOH10_08185, FOH10_11100, FOH10_15660, FOH10_18340, FOH10_27460, FOH10_28615, FOH10_32855.
* 2-Methoxy-6-all-trans-polyprenyl-1,4-benzoquinol => 5-Methoxy-2-methyl-3-(all-trans-polyprenyl)benzene-1,4-diol. S-Adenosyl-L-methionine + 2-Methoxy-6-all-trans-polyprenyl-1,4-benzoquinol <=> S-Adenosyl-L-homocysteine + 5-Methoxy-2-methyl-3-(all-trans-polyprenyl)benzene-1,4-diol (R09737, EC 2.1.1.201). Catalysed by demethylmenaquinone methyltransferase / 2-methoxy-6-polyprenyl-1,4-benzoquinol methylase: FOH10_00245.
* D-Fructose 6-phosphate => D-Mannose 6-phosphate. D-Mannose 6-phosphate <=> D-Fructose 6-phosphate (R00772, EC 5.3.1.8). Catalysed by mannose-6-phosphate isomerase: manA (FOH10_03570).
* D-Mannose 1-phosphate => GDP-mannose. GTP + D-Mannose 1-phosphate <=> Diphosphate + GDP-mannose (R00885, EC 2.7.7.13). Catalysed by mannose-1-phosphate guanylyltransferase: FOH10_03545.
* D-Glucose 1-phosphate => UDP-glucose. UTP + D-Glucose 1-phosphate <=> Diphosphate + UDP-glucose (R00289, EC 2.7.7.9). Catalysed by UTP--glucose-1-phosphate uridylyltransferase: FOH10_01305, FOH10_08530.
* UDP-glucose => UDP-glucuronate. UDP-glucose + H2O + 2 NAD+ <=> UDP-glucuronate + 2 NADH + 2 H+ (R00286, EC 1.1.1.22). Catalysed by UDPglucose 6-dehydrogenase: FOH10_28815.
* 2-Oxo-3-hydroxy-4-phosphobutanoate <=> O-Phospho-4-hydroxy-L-threonine. O-Phospho-4-hydroxy-L-threonine + 2-Oxoglutarate <=> 2-Oxo-3-hydroxy-4-phosphobutanoate + L-Glutamate (R05085, EC 2.6.1.52). Catalysed by phosphoserine aminotransferase: FOH10_27695.
* Pyridoxine phosphate => Pyridoxal phosphate. Pyridoxine phosphate + Oxygen <=> Hydrogen peroxide + Pyridoxal phosphate (R00278, EC 1.4.3.5). Catalysed by pyridoxamine 5'-phosphate oxidase: pdxH (FOH10_27720).
* (2S)-2-Phospholactate => (2S)-Lactyl-2-diphospho-5'-guanosine. (2S)-2-Phospholactate + GTP <=> (2S)-Lactyl-2-diphospho-5'-guanosine + Diphosphate (R09397, EC 2.7.7.68). Catalysed by 2-phospho-L-lactate/phosphoenolpyruvate guanylyltransferase: cofC (FOH10_21705).
* (2S)-Lactyl-2-diphospho-5'-guanosine + 7,8-Didemethyl-8-hydroxy-5-deazariboflavin => Coenzyme F420-0. 7,8-Didemethyl-8-hydroxy-5-deazariboflavin + (2S)-Lactyl-2-diphospho-5'-guanosine <=> Coenzyme F420-0 + GMP (R09398, EC 2.7.8.28). Catalysed by LPPG:FO 2-phospho-L-lactate transferase: FOH10_03600.
* Iminoaspartate => Quinolinate. Quinolinate + 2 H2O + Orthophosphate <=> Iminoaspartate + Glycerone phosphate (R04292, EC 2.5.1.72). Catalysed by quinolinate synthase: nadA (FOH10_08775).
* 3-Aminopropanal => beta-Alanine. 3-Aminopropanal + NAD+ + H2O <=> beta-Alanine + NADH + H+ (R00904, EC 1.2.1.3). Catalysed by aldehyde dehydrogenase (NAD+): FOH10_29825, FOH10_32775.
* 8-Amino-7-(carboxyamino)nonanoate => Dethiobiotin. 8-Amino-7-(carboxyamino)nonanoate + ATP <=> Dethiobiotin + ADP + Orthophosphate (R12934, EC 6.3.3.3). Catalysed by dethiobiotin synthetase: bioD.
* L-Glutamate => gamma-L-Glutamyl-L-cysteine. ATP + L-Glutamate + L-Cysteine <=> ADP + Orthophosphate + gamma-L-Glutamyl-L-cysteine (R00894, EC 6.3.2.2). Catalysed by glutamate---cysteine ligase: egtA (FOH10_01800).
* D-Ribose 5-phosphate + D-Glyceraldehyde 3-phosphate + L-Glutamine => Pyridoxal phosphate. D-Ribose 5-phosphate + D-Glyceraldehyde 3-phosphate + L-Glutamine <=> Pyridoxal phosphate + L-Glutamate + 3 H2O + Orthophosphate (R10089, EC 4.3.3.6). Catalysed by pyridoxal 5'-phosphate synthase pdxS subunit: pdxS (FOH10_17985); pyridoxal 5'-phosphate synthase pdxT subunit: pdxT (FOH10_17925).
* Chorismate => 4-Amino-4-deoxychorismate. Chorismate + L-Glutamine <=> 4-Amino-4-deoxychorismate + L-Glutamate (R01716, EC 2.6.1.85). Catalysed by para-aminobenzoate synthetase component II: FOH10_31375; para-aminobenzoate synthetase: pabB (FOH10_06420).
* 4-Amino-4-deoxychorismate => 4-Aminobenzoate. 4-Amino-4-deoxychorismate <=> 4-Aminobenzoate + Pyruvate (R05553, EC 4.1.3.38). Catalysed by 4-amino-4-deoxychorismate lyase: FOH10_28085.
* Phylloquinone => Phylloquinol. Phylloquinone + NADH + H+ <=> Phylloquinol + NAD+ (R03816, EC 1.6.5.2). Catalysed by NAD(P)H dehydrogenase (quinone): FOH10_13675; NAD(P)H dehydrogenase (quinone): FOH10_01775; NAD(P)H dehydrogenase (quinone): FOH10_10695, FOH10_16475, FOH10_33885.
* Heme => Heme O. Heme + H2O + trans,trans-Farnesyl diphosphate <=> Heme O + Diphosphate (R07411, EC 2.5.1.141). Catalysed by heme o synthase: FOH10_16785.
* Heme O => Heme A. Heme O + H2O + 2 Acceptor <=> Heme A + 2 Reduced acceptor (R07412, EC 1.17.99.9). Catalysed by heme a synthase: FOH10_16400.
* GTP => 7,8-Dihydroneopterin 3'-triphosphate. GTP + H2O <=> 7,8-Dihydroneopterin 3'-triphosphate + Formate (R00424, EC 3.5.4.16). Catalysed by GTP cyclohydrolase IA: folE.
* 4-Methyl-5-(2-phosphooxyethyl)thiazole + 4-Amino-5-hydroxymethyl-2-methylpyrimidine diphosphate => Thiamin monophosphate. 4-Amino-5-hydroxymethyl-2-methylpyrimidine diphosphate + 4-Methyl-5-(2-phosphooxyethyl)thiazole <=> Diphosphate + Thiamin monophosphate (R03223, EC 2.5.1.3). Catalysed by thiamine-phosphate pyrophosphorylase: FOH10_33460.
* Menaquinone => Menaquinol. Menaquinone + H+ + NADH <=> Menaquinol + NAD+ (R02964, EC 1.6.5.2). Catalysed by NAD(P)H dehydrogenase (quinone): FOH10_13675; NAD(P)H dehydrogenase (quinone): FOH10_01775; NAD(P)H dehydrogenase (quinone): FOH10_10695, FOH10_16475, FOH10_33885.
* NAD+ => NADP+. ATP + NAD+ <=> ADP + NADP+ (R00104, EC 2.7.1.23). Catalysed by NAD+ kinase: FOH10_09830.
* Dihydrofolate <=> Folate. Dihydrofolate + NAD+ <=> Folate + NADH + H+ (R02235, EC 1.5.1.3). Catalysed by dihydrofolate reductase: FOH10_00950.
* Folate => Tetrahydrofolate. Tetrahydrofolate + 2 NAD+ <=> Folate + 2 NADH + 2 H+ (R00937, EC 1.5.1.3). Catalysed by dihydrofolate reductase: FOH10_00950.
* Tetrahydrofolate <=> THF-L-glutamate. ATP + Tetrahydrofolate + L-Glutamate <=> ADP + Orthophosphate + THF-L-glutamate (R00942, EC 6.3.2.17). Catalysed by dihydrofolate synthase / folylpolyglutamate synthase: FOH10_22875.
* Folate => Tetrahydrofolate. Tetrahydrofolate + 2 NADP+ <=> Folate + 2 NADPH + 2 H+ (R00940, EC 1.5.1.3). Catalysed by dihydrofolate reductase: FOH10_00950.
* Dihydrofolate <=> Folate. Dihydrofolate + NADP+ <=> Folate + NADPH + H+ (R02236, EC 1.5.1.3). Catalysed by dihydrofolate reductase: FOH10_00950.
* 4-Amino-5-hydroxymethyl-2-methylpyrimidine => 4-Amino-2-methyl-5-(phosphooxymethyl)pyrimidine. ATP + 4-Amino-5-hydroxymethyl-2-methylpyrimidine <=> ADP + 4-Amino-2-methyl-5-(phosphooxymethyl)pyrimidine (R03471, EC 2.7.1.49). Catalysed by hydroxymethylpyrimidine/phosphomethylpyrimidine kinase: thiD.
* Enzyme N6-(dihydrolipoyl)lysine <=> Enzyme N6-(lipoyl)lysine. Enzyme N6-(dihydrolipoyl)lysine + NAD+ <=> Enzyme N6-(lipoyl)lysine + NADH + H+ (R07618, EC 1.8.1.4). Catalysed by dihydrolipoyl dehydrogenase: lpdA (FOH10_33845).
* L-Methionine => S-Adenosyl-L-methionine. Orthophosphate + Diphosphate + S-Adenosyl-L-methionine <=> ATP + L-Methionine + H2O (R00177, EC 2.5.1.6). Catalysed by S-adenosylmethionine synthetase: FOH10_17225.
* Nicotinamide => Nicotinate. Nicotinamide + H2O <=> Nicotinate + Ammonia (R01268, EC 3.5.1.19). Catalysed by nicotinamidase/pyrazinamidase: FOH10_24830.
* Nicotinate => Nicotinate D-ribonucleotide. Nicotinate D-ribonucleotide + Diphosphate + ADP + Orthophosphate <=> Nicotinate + 5-Phospho-alpha-D-ribose 1-diphosphate + ATP + H2O + H+ (R01724, EC 6.3.4.21). Catalysed by nicotinate phosphoribosyltransferase: FOH10_24825.
* Cob(I)alamin => Cobamide coenzyme. ATP + Cob(I)alamin <=> Triphosphate + Cobamide coenzyme (R01492, EC 2.5.1.17). Catalysed by cob(I)alamin adenosyltransferase: FOH10_24940; cob(I)alamin adenosyltransferase: cobO.
* 3-(4-Hydroxyphenyl)pyruvate => Homogentisate. 3-(4-Hydroxyphenyl)pyruvate + Oxygen <=> Homogentisate + CO2 (R02521, EC 1.13.11.27). Catalysed by 4-hydroxyphenylpyruvate dioxygenase: hppD (FOH10_00595).
* L-Cysteine => [Enzyme]-S-sulfanylcysteine. [Enzyme]-cysteine + L-Cysteine <=> [Enzyme]-S-sulfanylcysteine + L-Alanine (R07460, EC 2.8.1.7). Catalysed by cysteine desulfurase: FOH10_22045.
* Reduced FMN => Dimethylbenzimidazole. Reduced FMN + Oxygen <=> Dimethylbenzimidazole + D-Erythrose 4-phosphate + H2O (R09083, EC 1.13.11.79). Catalysed by 5,6-dimethylbenzimidazole synthase: bluB (FOH10_03695).
* 7,8-Dihydrobiopterin => Tetrahydrobiopterin. Tetrahydrobiopterin + NADP+ <=> 7,8-Dihydrobiopterin + NADPH + H+ (R11765, EC 1.5.1.3). Catalysed by dihydrofolate reductase: FOH10_00950.
* THF-polyglutamate <=> THF-polyglutamate. ATP + THF-polyglutamate(n) + L-Glutamate <=> ADP + Orthophosphate + THF-polyglutamate(n+1) (R04241, EC 6.3.2.17). Catalysed by dihydrofolate synthase / folylpolyglutamate synthase: FOH10_22875.

Modules complete in this genome
* Tetrahydrofolate biosynthesis, GTP => THF (M00126)
* Adenine ribonucleotide biosynthesis, IMP => ADP,ATP (M00049)
* Pyrimidine ribonucleotide biosynthesis, UMP => UDP/UTP,CDP/CTP (M00052)
* Pantothenate biosynthesis, valine/L-aspartate => pantothenate (M00119)
* Coenzyme A biosynthesis, pantothenate => CoA (M00120)
* Biotin biosynthesis, pimeloyl-ACP/CoA => biotin (M00123)
* Siroheme biosynthesis, glutamyl-tRNA => siroheme (M00846)
* Lipoic acid biosynthesis, plants and bacteria, octanoyl-ACP => dihydrolipoyl-E2/H (M00881)
* Heme biosynthesis, bacteria, glutamyl-tRNA => coproporphyrin III => heme (M00926)
* Pyridoxal phosphate biosynthesis, R5P + glyceraldehyde-3P + glutamine => pyridoxal-P (M00916)
